Murein Recycling in an organism or community that the file does not name
Subsystem of GCF_022693545.1 (pascalaldo/bigg_models_data), a genome-scale metabolic model of an organism or community that the file does not name. It holds 15 reactions and 11 genes.
The model file names no subsystems; reactions are grouped by the subsystem or pathway that their identifiers have in BiGG, VMH, KEGG or MetaCyc, so a group may be only a fragment of its pathway.

1. N-acetylglucosamine kinase (ACGAMK), EC 2.7.1.59
   N-Acetyl-D-glucosamine + ATP => N-Acetyl-D-glucosamine 6-phosphate + ADP + H+  (cytosol)
   Genes: CLOINNGCF_022693545_15540

2. D-alanine-D-alanine dipeptidase (ALAALAD), EC 3.4.13.22
   D-Alanyl-D-alanine + H2O => 2 D-Alanine  (cytosol)
   Genes: CLOINNGCF_022693545_09395

3. L-alanyl-gamma-L-glutamate peptidase (LALGP), EC 3.4.13.18
   L-alanine-L-glutamate + H2O => L-Alanine + L-Glutamate  (cytosol)
   Genes: CLOINNGCF_022693545_09410

4. Murein D,D-endopeptidase (murein5px4p) (periplasm) (MDDEP3pp)
   H2O + Two disacharide linked murein units, pentapeptide crosslinked tetrapeptide (A2pm->D-ala) (middle of chain) => Two linked disacharide pentapeptide and tetrapeptide murein units (uncrosslinked, middle of chain)  (periplasm)
   Genes: CLOINNGCF_022693545_00550 or CLOINNGCF_022693545_08320

5. Murein D,D-endopeptidase (murein4px4px4p) (periplasm) (MDDEP4pp)
   H2O + Three disacharide linked murein units (tetrapeptide crosslinked tetrapeptide (A2pm->D-ala) & tetrapeptide corsslinked tetrapeptide (A2pm->D-ala)) (middle of chain) => Three disacharide linked murein units (tetrapeptide crosslinked tetrapeptide (A2pm->D-ala), one uncrosslinked tetrapaptide) (middle of chain)  (periplasm)
   Genes: CLOINNGCF_022693545_00550 or CLOINNGCF_022693545_08320

6. Murein lytic transglycosylase (murein4px4p4p) (periplasm) (MLTGY4pp)
   Three disacharide linked murein units (tetrapeptide crosslinked tetrapeptide (A2pm->D-ala), one uncrosslinked tetrapaptide) (middle of chain) => N-Acetyl-D-glucosamine(anhydrous)N-Acetylmuramyl-tetrapeptide + Two disacharide linked murein units, tetrapeptide corsslinked tetrapeptide (A2pm->D-ala) (middle of chain)  (periplasm)

7. N-Acetyl-D-glucosamine(anhydrous)N-Acetylmuramyl-tetrapeptide amidase (periplasm) (AGM4PApp)
   N-Acetyl-D-glucosamine(anhydrous)N-Acetylmuramyl-tetrapeptide + H2O => L-alanine-D-glutamate-meso-2,6-diaminoheptanedioate-D-alanine + N-Acetyl-D-glucosamine(anhydrous)N-Acetylmuramic acid  (periplasm)
   Genes: CLOINNGCF_022693545_18560

8. Tetrapeptide (LalaDgluMdapDala) transport via ABC system (periplasm) (4PEPTabcpp)
   L-alanine-D-glutamate-meso-2,6-diaminoheptanedioate-D-alanine [periplasm] + ATP [cytosol] + H2O [cytosol] => L-alanine-D-glutamate-meso-2,6-diaminoheptanedioate-D-alanine [cytosol] + ADP [cytosol] + H+ [cytosol] + Phosphate [cytosol]
   Genes: CLOINNGCF_022693545_15715 or (CLOINNGCF_022693545_04380 and CLOINNGCF_022693545_04385 and CLOINNGCF_022693545_04395) or (CLOINNGCF_022693545_04380 and CLOINNGCF_022693545_04385 and CLOINNGCF_022693545_04395 and CLOINNGCF_022693545_16235)

9. Tetrapeptide L,D-carboxypeptidase (4PCP)
   L-alanine-D-glutamate-meso-2,6-diaminoheptanedioate-D-alanine + H2O => L-alanine-D-glutamate-meso-2,6-diaminoheptanedioate + D-Alanine  (cytosol)

10. UDP-N-acetylmuramate:L-alanyl-gamma-D-glutamyl-meso-diaminopimelate ligase (UM3PL)
   L-alanine-D-glutamate-meso-2,6-diaminoheptanedioate + ATP + UDP-N-acetylmuramate => ADP + H+ + Phosphate + UDP-N-acetylmuramoyl-L-alanyl-D-gamma-glutamyl-meso-2,6-diaminopimelate  (cytosol)

11. N-Acetyl-D-glucosamine(anhydrous)N-Acetylmuramyl-tetrapeptide L,D-carboxypeptidase (periplasmic) (AGM4PCPpp)
   N-Acetyl-D-glucosamine(anhydrous)N-Acetylmuramyl-tetrapeptide + H2O => D-Alanine + N-Acetyl-D-glucosamine(anhydrous)N-Acetylmuramyl-tripeptide  (periplasm)

12. N-Acetyl-D-glucosamine(anhydrous)N-Acetylmuramyl-tripeptide amidase (periplasm) (AGM3PApp)
   N-Acetyl-D-glucosamine(anhydrous)N-Acetylmuramyl-tripeptide + H2O => L-alanine-D-glutamate-meso-2,6-diaminoheptanedioate + N-Acetyl-D-glucosamine(anhydrous)N-Acetylmuramic acid  (periplasm)
   Genes: CLOINNGCF_022693545_18560

13. Tripeptide (LalaDgluMdap) transport via ABC system (periplasm) (3PEPTabcpp)
   L-alanine-D-glutamate-meso-2,6-diaminoheptanedioate [periplasm] + ATP [cytosol] + H2O [cytosol] => L-alanine-D-glutamate-meso-2,6-diaminoheptanedioate [cytosol] + ADP [cytosol] + H+ [cytosol] + Phosphate [cytosol]
   Genes: CLOINNGCF_022693545_15715 or (CLOINNGCF_022693545_04380 and CLOINNGCF_022693545_04385 and CLOINNGCF_022693545_04395) or (CLOINNGCF_022693545_04380 and CLOINNGCF_022693545_04385 and CLOINNGCF_022693545_04395 and CLOINNGCF_022693545_16235)

14. Murein D,D-endopeptidase (murein4px4p) (periplasm) (MDDEP1pp)
   H2O + Two disacharide linked murein units, tetrapeptide corsslinked tetrapeptide (A2pm->D-ala) (middle of chain) => Two linked disacharide tetrapeptide murein units (uncrosslinked, middle of chain)  (periplasm)
   Genes: CLOINNGCF_022693545_00550 or CLOINNGCF_022693545_08320

15. Murein lytic transglycosylase (murein4p4p) (periplasm) (MLTGY1pp)
   Two linked disacharide tetrapeptide murein units (uncrosslinked, middle of chain) => 2 N-Acetyl-D-glucosamine(anhydrous)N-Acetylmuramyl-tetrapeptide  (periplasm)